Lactobacillus sp. HMSC073D04 (Tjmoutinho/Lactobacillus): Primary bile acid biosynthesis
Organism: Lactobacillus sp. HMSC073D04
6 reactions and 2 genes.
The model file names no subsystems; reactions are grouped by the subsystem or pathway that their identifiers have in BiGG, VMH, KEGG or MetaCyc, so a group may be only a fragment of its pathway.

reaction | equation | compartment | EC | gene rule | PMID
rxn02796_c: chenodeoxycholoyltaurine amidohydrolase | H2O + Taurochenodeoxycholate <-> Taurine + Chenodiol | cytosol | 3.5.1.24, 3.5.1.74 | 1739528_._3_._peg_._218 | -
rxn02015_c: Taurocholate amidohydrolase | H2O + Taurocholate <-> Taurine + Cholate | cytosol | 3.5.1.24 | 1739528_._3_._peg_._218 | -
rxn04068_c: Glycocholate amidohydrolase | H2O + Glycocholate <-> Glycine + Cholate | cytosol | 3.5.1.24 | 1739528_._3_._peg_._218 | -
rxn02795_c: Glycochenodeoxycholate amidohydrolase | H2O + Glycochenodeoxycholate <-> Glycine + Chenodiol | cytosol | 3.5.1.24 | 1739528_._3_._peg_._218 | -
rxn02639_c: 3alpha,7alpha,12alpha-trihydroxy-5beta-cholanoyl-CoA:propanoyl-CoA C-acyltransferase | Propionyl-CoA + Choloyl-CoA <-> CoA + 3alpha,7alpha,12alpha-Trihydroxy-5beta-24-oxocholestanoyl-CoA | cytosol | 2.3.1.176 | 1739528_._3_._peg_._310 | -
rxn14138_c: Propanoyl-CoA:acetyl-CoA C-acyltransferase | Propionyl-CoA + Chenodeoxycholoyl-CoA <-> CoA + 3alpha,7alpha-Dihydroxy-5beta-24-oxocholestanoyl-CoA | cytosol | 2.3.1.176 | 1739528_._3_._peg_._310 | -

Genes: 1739528_._3_._peg_._218, 1739528_._3_._peg_._310